Model Exported from COBRA Toolbox (emilpaulitz/PCM): exchange
Organism: an organism or community that the file does not name
26 reactions.

1. C00026[c]_EX (Exch_C00026[c])
   <=> alpha-Ketoglutarate, 2-Oxoglutarate [cytosol] + 5 constraint for import of oxaloacetate wrt carbon balance [chloroplast]

2. C00022[c]_EX (Exch_C00022[c])
   <=> Pyruvate [cytosol] + 3 constraint for import of oxaloacetate wrt carbon balance [chloroplast]

Boundary reactions, cytosol, both ways: Adenosine 5-triphosphate; Adenosine 5-diphosphate; Orthophosphate; Glucose; Oxaloacetate; Phosphoenolpyruvate; Dihydroxyacetone phosphate; Glyceraldehyde 3-phosphate; Malate; Glycolate; 3-Phosphoglycerate; D-Ribulose 5-phosphate; Maltose; D-Xylulose 5-phosphate; D-glycerate; D-Erythrose 4-phosphate; gamma-L-Glutamyl-L-cysteine; 5,6,7,8-Tetrahydrofolate; Ammonia; Selenate.

Boundary reactions, chloroplast, leaves the system: D-Alanine.

Boundary reactions, chloroplast, both ways: Pseudouridine; Hydrogen cyanide.

Boundary reactions, cytosol, leaves the system: Selenohomocysteine.